Organism: Prevotella bivia DSM 20514
Category: Metabolite Pathway / Metabolic
Propagated by homology from SMP0000783

Summary
2,3-Dihydroxybenzoate is created from chorismate through isochorismate and 2,3-dihydroxy-2,3-dihydrobenzoate. The biosynthesis of 2,3-dihydroxybenzoate starts from chorismate being converted into isochorismate through isochorismate synthase entC. The N-terminal isochorismate lyase domain of EntB adds hydrogen to the pyruvate group of isochorismate to create 2,3-dihydro-2,3-dihydroxybenzoate. this latter compound to 2,3-dihydroxybenzoate is then converted by the catalyzation of EntA dehydrogenase. This compound then interacts with L-serine and ATP through the enterobactin synthase protein complex resulting in the production of enterobactin. Enterobactin is exported into the periplasmic space through the enterobactin exporter entS. Enterobactin is then exported into the environment through the outer membrane protein TolC. In the environment, enterobactin reacts with iron to produce ferric enterobactin. It is then imported into the periplasmic space through a ferric enterobactin outer membrane transport complex. Ferric enterobactin continues it's journey and enters the cytoplasm via a ferric enterobactin ABC transporter. Once inside the cytoplasm, ferric enterobactin spontaneously releases the iron ion from the enterobactin. Alternatively, it can react with water through an enterochelin esterase resulting in the release of 2,3-dihydroxybenzoylserine, Fe3+, and hydrogen ions.

Pathway: Biosynthesis of Siderophore Group Nonribosomal Peptides (SMP0378137)